EMBL GEMs Kurthia senegalensis type strain JC8E: Glycine and Serine Metabolism
Organism: Kurthia senegalensis type strain JC8E
11 reactions and 9 genes.
The model file names no subsystems; reactions are grouped by the subsystem or pathway that their identifiers have in BiGG, VMH, KEGG or MetaCyc, so a group may be only a fragment of its pathway.

1. Alanine glyoxylate aminotransferase  irreversible (AGTi), EC 2.6.1.44
   L-Alanine + Glyoxylate <-> Glycine + Pyruvate  (cytosol)
   Genes: WP_010307035.1

2. Glycine hydroxymethyltransferase, reversible (GHMT2r), EC 2.1.2.1
   L-Serine + 5,6,7,8-Tetrahydrofolate <-> Glycine + H2O + 5,10-Methylenetetrahydrofolate  (cytosol)
   Genes: WP_010302450.1

3. Glycine C-acetyltransferase (GLYAT), EC 2.3.1.37
   Acetyl-CoA + Glycine <-> L-2-Amino-3-oxobutanoate + CoA  (cytosol)
   Genes: WP_010302684.1

4. D-serine dehydrogenase (DSERDHr)
   NADP+ + D-Serine <-> 2-Aminomalonate semialdehyde + H+ + NADPH  (cytosol)
   Genes: WP_010300590.1

5. L-serine dehydrogenase (LSERDHr), EC 1.1.1.276
   NADP+ + L-Serine <-> 2-Aminomalonate semialdehyde + H+ + NADPH  (cytosol)
   Genes: WP_010300590.1

6. Phosphoglycerate dehydrogenase (PGCD), EC 1.1.1.95
   3-Phospho-D-glycerate + NAD+ -> 3-Phosphohydroxypyruvate + H+ + NADH  (cytosol)
   Genes: WP_010307038.1

7. Phosphoserine transaminase (PSERT), EC 2.6.1.52
   3-Phosphohydroxypyruvate + L-Glutamate -> 2-Oxoglutarate + O-Phospho-L-serine  (cytosol)

8. Phosphoserine phosphatase (L-serine) (PSP_L), EC 3.1.3.3
   H2O + O-Phospho-L-serine -> Phosphate + L-Serine  (cytosol)

9. L-serine deaminase (SERD_L), EC 4.3.1.19
   L-Serine -> Ammonium + Pyruvate  (cytosol)
   Genes: WP_010301632.1 and WP_010301634.1

10. Sarcosine oxidase (SARCOX), EC 1.5.3.1
   H2O + O2 + Sarcosine -> Formaldehyde + Glycine + Hydrogen peroxide  (cytosol)
   Genes: WP_010306554.1

11. D-serine deaminase (SERD_D), EC 4.3.1.18
   D-Serine -> Ammonium + Pyruvate  (cytosol)
   Genes: WP_010303094.1